Glycolysis/gluconeogenesis in Pseudomonas aeruginosa B136 33
Subsystem of AGORA2 Pseudomonas aeruginosa B136 33, a genome-scale metabolic model of Pseudomonas aeruginosa B136 33, version 2.01. It holds 29 reactions and 68 genes.
Reactions are grouped by the subsystem they have in other AGORA2 strains.

- Ethanol + Nicotinamide adenine dinucleotide <-> Acetaldehyde + proton + Nicotinamide adenine dinucleotide - reduced in the cytoplasm. alcohol dehydrogenase (ethanol) (EC 1.1.1.1, 1.1.1.71), encoded by G655_RS19540 or G655_RS13720 or G655_RS27415 or G655_RS14035 or WP_009314468.1 or G655_RS28650 or G655_RS15200 or WP_015502922.1 or G655_RS19540 or G655_RS13720 or G655_RS27415 or WP_009314468.1 or G655_RS14035 or G655_RS28650 or G655_RS15200 or WP_015502922.1.
- Acetaldehyde + Water + Nicotinamide adenine dinucleotide -> Acetate + 2 proton + Nicotinamide adenine dinucleotide - reduced in the cytoplasm. Aldehyde Dehydrogenase (Acetaldehyde, NAD) (EC 1.2.1.3, 1.2.1.5), encoded by WP_003098285.1 or G655_RS15235 or WP_003101230.1 or G655_RS01850 or WP_015503154.1 or WP_015502947.1 or WP_015502884.1 or WP_003108642.1 or WP_015502159.1 or WP_009313359.1 or WP_003107137.1 or G655_RS03765 or G655_RS01075 or G655_RS28055 or WP_003088965.1 or WP_015502357.1 or G655_RS04600 or WP_015502979.1 or WP_003117412.1 or WP_015502316.1 or WP_003089420.1.
- Acetate + ATP + Coenzyme A -> Acetyl-CoA + AMP + Diphosphate in the cytoplasm. Acetyl Coenzyme A Synthetase (EC 6.2.1.1), encoded by G655_RS25050 or G655_RS20980 or WP_003095161.1 or WP_015503416.1.
- S-Acetyldihydrolipoamide + Coenzyme A <-> Acetyl-CoA + dihydrolipoamide in the cytoplasm. pyruvate dehydrogenase (dihydrolipoamide) reversible (EC 2.3.1.12), encoded by G655_RS26545 or G655_RS03970.
- dihydrolipoamide + Nicotinamide adenine dinucleotide -> proton + lipoamide + Nicotinamide adenine dinucleotide - reduced in the cytoplasm. pyruvate dehydrogenase (dihydrolipoamide dehydrogenase) (EC 1.8.1.4), encoded by G655_RS13845 or G655_RS25585 or WP_003101580.1 or G655_RS17320.
- D-Glyceraldehyde + Water + Nicotinamide adenine dinucleotide -> D-glycerate + 2 proton + Nicotinamide adenine dinucleotide - reduced in the cytoplasm. aldehyde dehydrogenase D glyceraldehyde NAD, encoded by WP_015502884.1 or WP_015502947.1 or G655_RS01850 or WP_015503154.1 or WP_009313359.1 or WP_003108642.1 or WP_015502159.1 or WP_003098285.1 or WP_003101230.1 or G655_RS15235 or WP_003117412.1 or WP_015502316.1 or WP_015502979.1 or WP_003089420.1 or WP_015502357.1 or WP_003088965.1 or G655_RS28055 or WP_003107137.1 or G655_RS01075 or G655_RS03765 or G655_RS04600.
- D-Glycerate 2-phosphate <-> Water + Phosphoenolpyruvate in the cytoplasm. Enolase (EC 4.2.1.11), encoded by 1280938.3.1352_3.peg.
- ADP + proton + Phosphoenolpyruvate -> ATP + Pyruvate in the cytoplasm. Pyruvate Kinase (EC 2.7.1.40), encoded by 1280938.3.3619_36.peg or 1280938.3.4544_36.peg.
- L-lactate + Nicotinamide adenine dinucleotide <-> proton + Nicotinamide adenine dinucleotide - reduced + Pyruvate in the cytoplasm. L-Lactate Dehydrogenase (EC 1.1.1.27), encoded by G655_RS25250 or G655_RS13195 or G655_RS25250 or G655_RS13195.
- ATP + Water + Pyruvate -> AMP + 2 proton + Phosphoenolpyruvate + hydrogenphosphate in the cytoplasm. phosphoenolpyruvate synthase (EC 2.7.9.2), encoded by WP_003098065.1 or G655_RS16360 or WP_003087815.1.
- ATP + D-Fructose 1-phosphate -> ADP + D-Fructose 1,6-bisphosphate + proton in the cytoplasm. fructose-1-phosphate kinase (EC 2.7.1.56), encoded by (WP_015502512.1 or G655_RS07040) and unknown gene.
- D-Fructose 1,6-bisphosphate <-> Dihydroxyacetone phosphate + Glyceraldehyde 3-phosphate in the cytoplasm. Fructose-Bisphosphate Aldolase (EC 4.1.2.13), encoded by 1280938.3.574_5.peg.
- Dihydroxyacetone phosphate <-> Glyceraldehyde 3-phosphate in the cytoplasm. Triose-Phosphate Isomerase (EC 5.3.1.1), encoded by 1280938.3.5088_45.peg.
- Glyceraldehyde 3-phosphate + Nicotinamide adenine dinucleotide + hydrogenphosphate <-> 3-Phospho-D-glyceroyl phosphate + proton + Nicotinamide adenine dinucleotide - reduced in the cytoplasm. Glyceraldehyde-3-Phosphate Dehydrogenase (EC 1.2.1.12, 1.2.1.59), encoded by 1280938.3.1806_11.peg or 1280938.3.2730_13.peg.
- 3-Phospho-D-glyceroyl phosphate + Water -> 3-Phospho-D-glycerate + proton + hydrogenphosphate in the cytoplasm. Acylphosphatase (EC 3.6.1.7), encoded by G655_RS20615.
- 3-Phospho-D-glycerate + ATP <-> 3-Phospho-D-glyceroyl phosphate + ADP in the cytoplasm. Phosphoglycerate Kinase (EC 2.7.2.3), encoded by 1280938.3.571_30.peg.
- 3-Phospho-D-glyceroyl phosphate <-> 2,3-bisphosphonato-D-glycerate(5-) + proton in the cytoplasm. Diphosphoglyceromutase (EC 5.4.2.4), encoded by G655_RS10230 or WP_015503851.1 or G655_RS28100.
- Glyceraldehyde 3-phosphate + Nicotinamide adenine dinucleotide phosphate + hydrogenphosphate <-> 3-Phospho-D-glyceroyl phosphate + proton + Nicotinamide adenine dinucleotide phosphate - reduced in the cytoplasm. D-Glyceraldehyde-3-phosphate:NADP+ oxidoreductase(phosphorylating) (EC 1.2.1.13, 1.2.1.59), encoded by 1280938.3.1986_15.peg or 1280938.3.2730_13.peg.
- D-Glycerate 2-phosphate <-> 3-Phospho-D-glycerate in the cytoplasm. Phosphoglycerate Mutase (EC 5.4.2.1, 5.4.2.11, 5.4.2.12), encoded by 1280938.3.5494_34.peg.
- D-Fructose 1,6-bisphosphate + Water -> D-Fructose 6-phosphate + hydrogenphosphate in the cytoplasm. Fructose-Bisphosphatase (EC 3.1.3.11), encoded by 1280938.3.5472_8.peg.
- beta-D-glucose 6-phosphate <-> D-Fructose 6-phosphate in the cytoplasm. beta-D-Glucose 6-phosphate ketol-isomerase (EC 5.3.1.9), encoded by G655_RS25045 or WP_003100194.1.
- ATP + D-Fructose 6-phosphate -> ADP + D-Fructose 1,6-bisphosphate + proton in the cytoplasm. Phosphofructokinase (EC 2.7.1.11), no gene assigned.
- D-Glucose 6-phosphate <-> D-Fructose 6-phosphate in the cytoplasm. Glucose-6-Phosphate Isomerase (EC 5.3.1.9), encoded by 1280938.3.5071_27.peg.
- beta D-glucose <-> D-glucose in the cytoplasm. aldose 1-epimerase (glucose), reversible (EC 5.1.3.3), encoded by G655_RS08950 or G655_RS28625.
- ATP + D-glucose -> ADP + D-Glucose 6-phosphate + proton in the cytoplasm. Hexokinase (D-Glucose:ATP) (EC 2.7.1.1, 2.7.1.2), encoded by G655_RS08910 or WP_003114838.1.
- D-Glucose 6-phosphate <-> beta-D-glucose 6-phosphate in the cytoplasm. alpha-D-Glucose 6-phosphate ketol-isomerase (EC 5.3.1.9), encoded by WP_003100194.1 or G655_RS25045.
- D-Glucose 1-phosphate <-> D-Glucose 6-phosphate in the cytoplasm. Phosphoglucomutase (EC 5.4.2.2, 5.4.2.5, 5.4.2.8), encoded by G655_RS28100.
- ATP + beta D-glucose -> ADP + beta-D-glucose 6-phosphate + proton in the cytoplasm. ATPD-glucose 6-phosphotransferase (EC 2.7.1.1), encoded by G655_RS08910 or WP_003114838.1.
- ATP + D-Tagatose 6-phosphate -> ADP + proton + D-Tagatose 1,6-biphosphate in the cytoplasm. Phosphofructokinase (EC 2.7.1.11), encoded by unknown gene and (WP_015502512.1 or G655_RS07040).